Riboflavin metabolism - Synechocystis sp. LKSZ1
KEGG pathway syns00740
Organism: Synechocystis sp. LKSZ1 (Prokaryotes > Bacteria > Cyanobacteriota > Synechocystis)
The steps and any description are KEGG's general ones. This genome's genes are matched to them by orthology.
Only part of this genome's gene assignments is listed here.
Class: Metabolism > Metabolism of cofactors and vitamins

Reactions
- 5-Amino-6-(1-D-ribitylamino)uracil + L-3,4-Dihydroxybutan-2-one 4-phosphate => 6,7-Dimethyl-8-(D-ribityl)lumazine. 5-Amino-6-(1-D-ribitylamino)uracil + L-3,4-Dihydroxybutan-2-one 4-phosphate <=> 6,7-Dimethyl-8-(D-ribityl)lumazine + 2 H2O + Orthophosphate (R04457, EC 2.5.1.78). Catalysed by 6,7-dimethyl-8-ribityllumazine synthase: ribH (OLK001_08610).
- 6,7-Dimethyl-8-(D-ribityl)lumazine => Riboflavin. 2 6,7-Dimethyl-8-(D-ribityl)lumazine <=> Riboflavin + 5-Amino-6-(1-D-ribitylamino)uracil (R00066, EC 2.5.1.9). Catalysed by riboflavin synthase: ribC (OLK001_26380).
